Thiamine metabolism in Listeria monocytogenes SLCC2755
Subsystem of Path2Models BMID000000142783, a genome-scale metabolic model of Listeria monocytogenes SLCC2755. It holds 11 reactions and 11 genes.
The model assigns no subsystems; reactions are grouped by the KEGG pathway of their KEGG reaction, so a group may be only a fragment of its pathway. Arrows are two-way because the pipeline did not curate directions.

1. ATP:thiamine-diphosphate phosphotransferase, EC 2.7.4.15, 2.7.6.2
   Thiamin triphosphate + ADP <-> ATP + Thiamine diphosphate  (intracellular)
   Genes: LMOSLCC2755_1878

2. ATP:thiamine diphosphotransferase, EC 2.7.6.2
   H(+) + AMP + Thiamine diphosphate <-> ATP + Thiamine  (intracellular)
   Genes: LMOSLCC2755_1878

3. Thiamin hydrolase, EC 3.5.99.2
   H2O + Thiamine <-> H(+) + 4-amino-5-hydroxymethyl-2-methylpyrimidine + 5-(2-hydroxyethyl)-4-methylthiazole  (intracellular)
   Genes: LMOSLCC2755_0319

4. ATP:4-amino-5-hydroxymethyl-2-methylpyrimidine 5-phosphotransferase, EC 2.7.1.49
   H(+) + ADP + 4-amino-2-methyl-5-phosphonatomethylpyrimidine(2-) <-> ATP + 4-amino-5-hydroxymethyl-2-methylpyrimidine  (intracellular)
   Genes: LMOSLCC2755_0321

5. ATP:4-methyl-5-(2-hydroxyethyl)-thiazole 2-phosphotransferase, EC 2.7.1.50
   H(+) + ADP + 4-methyl-5-(2-phosphonatooxyethyl)thiazole(2-) <-> ATP + 5-(2-hydroxyethyl)-4-methylthiazole  (intracellular)
   Genes: LMOSLCC2755_0320

6. Thiamin-triphosphate phosphohydrolase, EC 3.6.1.28
   Thiamin triphosphate + H2O <-> H(+) + Thiamine diphosphate + phosphate  (intracellular)
   Genes: LMOSLCC2755_1878

7. L-cysteine:[ThiI] sulfurtransferase, EC 2.8.1.7
   L-cysteine zwitterion + [Enzyme]-cysteine <-> L-alanine zwitterion + [Enzyme]-S-sulfanylcysteine  (intracellular)
   Genes: LMOSLCC2755_1520 or LMOSLCC2755_1602 or LMOSLCC2755_2075 or LMOSLCC2755_2416

8. R07461
   [Enzyme]-S-sulfanylcysteine + C15813 <-> C15814  (intracellular)
   Genes: LMOSLCC2755_1601

9. ATP:4-amino-2-methyl-5-phosphomethylpyrimidine phosphotransferase, EC 2.7.4.7
   2-Methyl-4-amino-5-hydroxymethylpyrimidine diphosphate + ADP <-> ATP + 4-amino-2-methyl-5-phosphonatomethylpyrimidine(2-)  (intracellular)
   Genes: LMOSLCC2755_0321

10. 2-methyl-4-amino-5-hydroxymethylpyrimidine-diphosphate:4-methyl-5-(2-phosphoethyl)-thiazole 2-methyl-4-aminopyridine-5-methenyltransferase, EC 2.5.1.3
   H(+) + 2-Methyl-4-amino-5-hydroxymethylpyrimidine diphosphate + 4-methyl-5-(2-phosphonatooxyethyl)thiazole(2-) <-> diphosphate(3-) + thiamine(1+) monophosphate(2-)  (intracellular)
   Genes: LMOSLCC2755_0322

11. 1-Deoxy-D-xylulose-5-phosphate pyruvate-lyase (carboxylating), EC 2.2.1.7
   H(+) + pyruvate + D-glyceraldehyde 3-phosphate <-> CO(2) + 1-deoxy-D-xylulose 5-phosphate(2-)  (intracellular)
   Genes: LMOSLCC2755_1367